One subsystem of AGORA 1.03 Bacillus mojavensis RO-H-1 = KCTC3706, a genome-scale metabolic model of Bacillus mojavensis RO-H-1 = KCTC3706: 14 reactions and 16 genes.

- 5-amino-1-(5-phospho-D-ribosyl)imidazole-4-carboxylate + proton -> 5-amino-1-(5-phospho-D-ribosyl)imidazole + carbon dioxide in the cytosol. 5aizc decarboxylase, encoded by (g.206745.CDS.967 and g.206745.CDS.320) or g.206745.CDS.967 or g.206745.CDS.320.
- Allantoin + Water -> allantoate + proton in the cytosol. allantoinase (EC 3.5.2.5), encoded by g.206745.CDS.916.
- allantoate + Water + 2 proton -> carbon dioxide + Ammonium + Ureidoglycine in the cytosol. allantoate amidinohydrolase decarboxylating, encoded by g.206745.CDS.438.
- Water + Ureidoglycine <-> Ammonium + (-)-Ureidoglycolate in the cytosol. Ureidoglycine aminohydrolase, encoded by g.206745.CDS.438.
- Water + IMP -> Inosine + hydrogenphosphate in the cytosol. 5-Nucleotidase (IMP) (EC 3.1.3.5, 3.1.3.99), encoded by g.206745.CDS.2255 or g.206745.CDS.833.
- Inosine + hydrogenphosphate <-> Hypoxanthine + alpha-D-Ribose 1-phosphate in the cytosol. Purine-Nucleoside Phosphorylase (Inosine) (EC 2.4.2.1, 2.4.2.15), encoded by g.206745.CDS.2935 or g.206745.CDS.2406 or g.206745.CDS.3136.
- Deoxyinosine + hydrogenphosphate <-> 2-Deoxy-D-ribose 1-phosphate + Hypoxanthine in the cytosol. Purine-Nucleoside Phosphorylase (Deoxyinosine) (EC 2.4.2.1, 2.4.2.4), encoded by g.206745.CDS.3136 or g.206745.CDS.2406 or g.206745.CDS.2935.
- 2-deoxyadenosine + hydrogenphosphate <-> 2-Deoxy-D-ribose 1-phosphate + Adenine in the cytosol. Purine-Nucleoside Phosphorylase (Deoxyadenosine) (EC 2.4.2.1), encoded by g.206745.CDS.3136 or g.206745.CDS.2406 or g.206745.CDS.2935.
- Deoxyguanosine + hydrogenphosphate <-> 2-Deoxy-D-ribose 1-phosphate + Guanine in the cytosol. Purine-Nucleoside Phosphorylase (Deoxyguanosine) (EC 2.4.2.1, 2.4.2.4), encoded by g.206745.CDS.2935 or g.206745.CDS.3136 or g.206745.CDS.2406.
- Guanine + Water + proton -> Ammonium + Xanthine in the cytosol. Guanine Deaminase (EC 3.5.4.3), encoded by g.206745.CDS.1854.
- 5-Phospho-alpha-D-ribose 1-diphosphate + Xanthine -> Diphosphate + Xanthosine 5-phosphate in the cytosol. xanthine phosphoribosyltransferase (EC 2.4.2.22, 2.4.2.8), encoded by g.206745.CDS.849 or g.206745.CDS.2597.
- Water + Nicotinamide adenine dinucleotide + Xanthine -> proton + Nicotinamide adenine dinucleotide - reduced + Urate in the cytosol. Xanthine:NAD+ Oxidoreductase, encoded by g.206745.CDS.168 and g.206745.CDS.50 and g.206745.CDS.346.
- Water + O2 + Urate <-> 5-Hydroxyisourate + Hydrogen peroxide in the cytosol. urate[c]:oxygen oxidoreductase (EC 1.7.3.3), encoded by g.206745.CDS.473.
- Guanosine + hydrogenphosphate <-> Guanine + alpha-D-Ribose 1-phosphate in the cytosol. Purine-Nucleoside Phosphorylase (Guanosine) (EC 2.4.2.1, 2.4.2.15), encoded by g.206745.CDS.3136 or g.206745.CDS.2406 or g.206745.CDS.2935.

Subsystem: Purine catabolism